Path2Models BMID000000141473: Butanoate metabolism
Organism: Shigella dysenteriae serotype 1 (strain Sd197)
18 reactions and 42 genes.
The model assigns no subsystems; reactions are grouped by the KEGG pathway of their KEGG reaction, so a group may be only a fragment of its pathway. Arrows are two-way because the pipeline did not curate directions.

reaction | equation | compartment | EC | gene rule | PMID
MNXR1863_i: (S)-3-Hydroxybutanoyl-CoA hydro-lyase | H2O + crotonoyl-CoA(4-) ⇌ (S)-3-hydroxybutanoyl-CoA(4-) | intracellular | 4.2.1.-, 4.2.1.116, 4.2.1.17, 4.2.1.55 | SDY_2542 or SDY_3899 | -
MNXR2899_i: (S)-3-Hydroxybutanoyl-CoA:NAD+ oxidoreductase | H(+) + NADH(2-) + acetoacetyl-CoA(4-) ⇌ (S)-3-hydroxybutanoyl-CoA(4-) + NAD(+) | intracellular | 1.1.1.157, 1.1.1.211, 1.1.1.35 | SDY_2542 or SDY_3899 | -
MNXR6494_i: (S)-3-Hydroxybutanoyl-CoA 3-epimerase | (R)-3-hydroxybutanoyl-CoA(4-) ⇌ (S)-3-hydroxybutanoyl-CoA(4-) | intracellular | 5.1.2.3 | SDY_2542 or SDY_3899 | -
MNXR5688_i: (S)-3-Hydroxybutanoyl-CoA:NADP+ oxidoreductase | H(+) + acetoacetyl-CoA(4-) + NADPH ⇌ (S)-3-hydroxybutanoyl-CoA(4-) + NADP(+) | intracellular | 1.1.1.157, 1.1.1.35 | SDY_2542 or SDY_3899 | -
MNXR4910_i: Succinate-semialdehyde:NADP+ oxidoreductase | 2 H(+) + succinate(2-) + NADPH ⇌ 4-oxobutanoate + H2O + NADP(+) | intracellular | 1.2.1.16, 1.2.1.79 | MetaCyc_GJEW_1628_MONOMER | -
MNXR5472_i: R03545 | H(+) + butanal + NADPH ⇌ butan-1-ol + NADP(+) | intracellular | 1.1.1.- | - | -
MNXR15352_i: R03544 | H(+) + NADH(2-) + butanal ⇌ butan-1-ol + NAD(+) | intracellular | 1.1.1.- | - | -
MNXR5687_i: butanal:NAD+ oxidoreductase (CoA-acylating) | H(+) + NADH(2-) + butanoyl-CoA ⇌ butanal + CoA + NAD(+) | intracellular | 1.2.1.10, 1.2.1.57 | SDY_1295 | -
MNXR6304_i: butanal:NADP+ oxidoreductase (CoA-acylating) | H(+) + butanoyl-CoA + NADPH ⇌ butanal + CoA + NADP(+) | intracellular | 1.2.1.10, 1.2.1.57 | MetaCyc_GJEW_1291_MONOMER | -
MNXR3382_i: (R)-Malate:NAD+ oxidoreductase (decarboxylating) | (R)-malate(2-) + NAD(+) ⇌ NADH(2-) + CO(2) + pyruvate | intracellular | 1.1.1.83 | SDY_1701 | -
MNXR31600_i: L-glutamate 1-carboxy-lyase (4-aminobutanoate-forming) | H(+) + L-glutamate ⇌ CO(2) + 4-aminobutanoate | intracellular | 4.1.1.15, 4.1.1.19 | SDY_1615 or SDY_3532 or MetaCyc_GJEW_1611_MONOMER or MetaCyc_GJEW_3528_MONOMER | -
MNXR30569_i: 4-aminobutanoate:2-oxoglutarate aminotransferase | 4-oxobutanoate + L-glutamate ⇌ 4-aminobutanoate + 2-oxoglutarate | intracellular | 2.6.1.19 | - | -
MNXR392_i: pyruvate:pyruvate acetaldehydetransferase (decarboxylating) | H(+) + 2 pyruvate ⇌ CO(2) + 2-acetyllactate | intracellular | 2.2.1.6, 4.1.3.18 | SDY_0107 or SDY_0108 or SDY_3979 or SDY_3980 or SDY_4154 or SDY_4155 or MetaCyc_GJEW_107_MONOMER or MetaCyc_GJEW_108_MONOMER or MetaCyc_GJEW_3975_MONOMER or MetaCyc_GJEW_3976_MONOMER or MetaCyc_GJEW_4150_MONOMER or MetaCyc_GJEW_4151_MONOMER | -
MNXR56605_i: pyruvate:ferredoxin 2-oxidoreductase (CoA-acetylating) | H(+) + CO(2) + reduced ferredoxin + acetyl-CoA(4-) ⇌ CoA + oxidized ferredoxin + pyruvate | intracellular | 1.2.7.-, 1.2.7.1 | SDY_0144 or SDY_0145 or SDY_0146 or SDY_0764 or SDY_2358 or SDY_3306 or SDY_3786 or SDY_1461 | -
MNXR4175_i: Acetyl-CoA:formate C-acetyltransferase | CoA + pyruvate ⇌ acetyl-CoA(4-) + formate | intracellular | 1.97.1.4, 2.3.1.54 | SDY_0764 or SDY_2358 or SDY_3306 or SDY_3786 or SDY_0144 or SDY_0145 or SDY_0146 or MetaCyc_GJEW_760_MONOMER or MetaCyc_GJEW_2354_MONOMER or MetaCyc_GJEW_3302_MONOMER or MetaCyc_GJEW_3782_MONOMER | -
MNXR4909_i: Succinate-semialdehyde:NAD+ oxidoreductase | 2 H(+) + NADH(2-) + succinate(2-) ⇌ 4-oxobutanoate + H2O + NAD(+) | intracellular | 1.2.1.16, 1.2.1.24 | - | -
MNXR35686_i: Succinate:ubiquinone oxidoreductase | succinate(2-) + Ubiquinone ⇌ Ubiquinol + fumarate(2-) | intracellular | 1.3.5.1 | SDY_0659 or SDY_0660 or SDY_0661 or SDY_0662 or SDY_4395 or SDY_4396 or SDY_4397 or SDY_4398 | -
MNXR3385_i: Maleate cis-trans-isomerase | fumarate(2-) ⇌ maleate(2-) | intracellular | 5.2.1.1 | - | -